Cardiolipin Biosynthesis CL(16:0/18:4(6Z,9Z,12Z,15Z)/14:0/18:0) (SMP0206668)

Organism: Homo sapiens
Category: Metabolic

Summary:
Cardiolipin (CL) is an important component of the inner mitochondrial membrane where it constitutes about 20% of the total lipid composition. It is essential for the optimal function of numerous enzymes that are involved in mitochondrial energy metabolism (Wikipedia). Cardiolipin biosynthesis occurs mainly in the mitochondria, but there also exists an alternative synthesis route for CDP-diacylglycerol that takes place in the endoplasmic reticulum. This second route may supplement this pathway. All membrane-localized enzymes are coloured dark green in the image. First, dihydroxyacetone phosphate (or glycerone phosphate) from glycolysis is used by the cytosolic enzyme glycerol-3-phosphate dehydrogenase [NAD(+)] to synthesize sn-glycerol 3-phosphate. Second, the mitochondrial outer membrane enzyme glycerol-3-phosphate acyltransferase esterifies an acyl-group to the sn-1 position of sn-glycerol 3-phosphate to form 1-acyl-sn-glycerol 3-phosphate (lysophosphatidic acid or LPA). Third, the enzyme 1-acyl-sn-glycerol-3-phosphate acyltransferase converts LPA into phosphatidic acid (PA or 1,2-diacyl-sn-glycerol 3-phosphate) by esterifying an acyl-group to the sn-2 position of the glycerol backbone. PA is then transferred to the inner mitochondrial membrane to continue cardiolipin synthesis. Fourth, magnesium-dependent phosphatidate cytidylyltransferase catalyzes the conversion of PA into CDP-diacylglycerol. Fifth, CDP-diacylglycerol--glycerol-3-phosphate 3-phosphatidyltransferase synthesizes phosphatidylglycerophosphate (PGP). Sixth, phosphatidylglycerophosphatase and protein-tyrosine phosphatase dephosphorylates PGP to form phosphatidylglycerol (PG). Last, cardiolipin synthase catalyzes the synthesis of cardiolipin by transferring a phosphatidyl group from a second CDP-diacylglycerol to PG. It requires a divalent metal cation cofactor.

Proteins:
Glycerol-3-phosphate dehydrogenase [NAD(+)], cytoplasmic (GPD1, P21695); 1-Acyl-sn-glycerol-3-phosphate acyltransferase epsilon (AGPAT5, Q9NUQ2); Phosphatidate cytidylyltransferase 2 (CDS2, O95674); CDP-diacylglycerol--glycerol-3-phosphate 3-phosphatidyltransferase, mitochondrial (PGS1, Q32NB8); Phosphatidylglycerophosphatase and protein-tyrosine phosphatase 1 (PTPMT1, Q8WUK0); Cardiolipin synthase (CRLS1, Q9UJA2); Glycerol-3-phosphate acyltransferase

Genes in the diagram:
GPAM

Metabolites:
CDP-DG(14:0/18:0); Coenzyme A; Cytidine monophosphate; Cytidine triphosphate; Dihydroxyacetone phosphate; Glycerol 3-phosphate; Hydrogen Ion; LysoPA(16:0/0:0); NAD; NADH; PA(16:0/18:4(6Z,9Z,12Z,15Z)); PG(16:0/16:0); Phosphate; Pyrophosphate; Stearidonoyl-CoA; Water

Reactions among these elements:
1. Dihydroxyacetone phosphate + NADH => Glycerol 3-phosphate + NAD; enzyme: Glycerol-3-phosphate dehydrogenase [NAD(+)], cytoplasmic (GPD1)
2. LysoPA(16:0/0:0) + Stearidonoyl-CoA => Coenzyme A + PA(16:0/18:4(6Z,9Z,12Z,15Z)); enzyme: 1-Acyl-sn-glycerol-3-phosphate acyltransferase epsilon

References:
PMID 16678169, PMID 21173190, PMID 22409430, PMID 18238778, PMID 16460752, PMID 24549054, PMID 7772607, PMID 14702039, PMID 17974005